A KEGG organism pathway
Organism: Yersinia pestis 91001 (biovar Microtus) (Prokaryotes > Bacteria > Enterobacteria > Yersinia)
Derived from the reference map by orthology, which does not show that the pathway is active here.

Genes
* rpoB (YP_3110): DNA-directed RNA polymerase beta chain [K03043; EC 2.7.7.6]
* rpoC (YP_3109): DNA-directed RNA polymerase beta' chain [K03046; EC 2.7.7.6]
* rpoA (YP_0232): DNA-directed RNA polymerase alpha chain [K03040; EC 2.7.7.6]
* rpoZ (YP_0040): DNA-directed RNA polymerase, omega chain [K03060; EC 2.7.7.6]

Name of this pathway: RNA polymerase - Yersinia pestis 91001 (biovar Microtus)
KEGG pathway ypm03020
Class: Genetic Information Processing > Transcription
